luteolin triglucuronide degradation in an organism or community that the file does not name
Subsystem of output_orthofinder_from_UTI89 (PaulineGHG/aucomana), a genome-scale metabolic model of an organism or community that the file does not name. It holds 3 reactions and 2 genes.

reaction | equation | compartment | EC | gene rule | PMID
luteolin triglucoronide β-glucuronidase | luteolin 7-O-[β-D-glucosyluronate-(1,2)-β-D-glucosiduronate]-4'-O-β-D-glucosiduronate + H2O => luteolin 7-O-β-D-diglucuronide + β-D-glucuronate | cytosol | - | SF1640 | -
luteolin-7-O-diglucuronide peroxidase | 2 luteolin 7-O-β-D-diglucuronide + hydrogen peroxide => 2 a radical of luteolin-7-O-diglucuronide + 2 H2O | cytosol | - | SF4020 | -
luteolin monoglucuronide β-glucuronidase | luteolin 7-O-β-D-glucuronide + H2O => luteolin + β-D-glucuronate + H+ | cytosol | - | SF1640 | -